One subsystem of SRR9275455.asm1 (Gibbons-Lab/2021_microbiome_course_data), a genome-scale metabolic model of an organism or community that the file does not name: 3 reactions and 3 genes.
The model file names no subsystems; reactions are grouped by the subsystem or pathway that their identifiers have in BiGG, VMH, KEGG or MetaCyc, so a group may be only a fragment of its pathway.

- 2-(alpha-Hydroxyethyl)thiamine diphosphate + Pyruvate -> (S)-2-Acetolactate + Thiamine diphosphate in the cytosol. Acetolactate synthase (step 2), encoded by k141_64_11 or k141_64_12.
- (S)-2-Aceto-2-hydroxybutanoate -> (R)-3-Hydroxy-3-methyl-2-oxopentanoate in the cytosol. Ketol-acid reductoisomerase, encoded by k141_41_58.
- (R)-3-Hydroxy-3-methyl-2-oxopentanoate + H+ + NADPH -> (R)-2,3-Dihydroxy-3-methylpentanoate + NADP+ in the cytosol. Ketol-acid reductoisomerase, (R)-2,3-Dihydroxy-3-methylpentanoate forming, encoded by k141_41_58.

Genes: k141_64_11, k141_64_12, k141_41_58

Subsystem: Amino acid metabolism: Valine, Leucine and Isoleucine biosynthesis